One subsystem of output_orthofinder_from_IAI1 (PaulineGHG/aucomana), a genome-scale metabolic model of an organism or community that the file does not name: 4 reactions and 9 genes.

1. acetolactate synthase III
   H+ + 2 pyruvate => (S)-2-acetolactate + CO2  (cytosol)
   Genes: (SF3790) or (SF3791) or (SF0072) or (SF3844) or (SF0073) or (SF3843)

2. ketol-acid reductoisomerase, NAD(P)-binding
   (S)-2-acetolactate + NADPH + H+ => (2R)-2,3-dihydroxy-3-methylbutanoate + NADP+  (cytosol)
   Genes: SF3848

3. dihydroxyacid dehydratase
   (2R)-2,3-dihydroxy-3-methylbutanoate => H2O + 3-methyl-2-oxobutanoate  (cytosol)
   Genes: SF3846

4. branched-chain amino-acid aminotransferase
   L-valine + 2-oxoglutarate <=> L-glutamate + 3-methyl-2-oxobutanoate  (cytosol)
   Genes: SF3845

Subsystem: L-valine biosynthesis